CoA synthesis in Enterococcus faecalis B 4 111
Subsystem of AGORA2 Enterococcus faecalis B 4 111, a genome-scale metabolic model of Enterococcus faecalis B 4 111, version 2.01. It holds 9 reactions and 9 genes.

1. acyl-carrier protein synthase (ACPS1), EC 2.7.8.7
   apoprotein + CoA => acyl carrier protein + H+ + adenosine 3,5-bismonophosphate(4-)  (cytosol)
   Genes: WOA_RS08645

2. 2-dehydropantoate 2-reductase (DPR), EC 1.1.1.169
   2-Dehydropantoate + H+ + NADPH => NADP+ + (R)-Pantoate  (cytosol)
   Genes: 1169302.3.1822.peg or 1169302.3.2347.peg

3. Pantothenate Kinase (PNTK), EC 2.7.1.33
   ATP + (R)-Pantothenate => D-4-Phosphopantothenate + ADP + H+  (cytosol)
   Genes: 1169302.3.583_7.peg

4. Phosphopantothenate-Cysteine Ligase (PPNCL3), EC 6.3.2.-, 6.3.2.5
   D-4-Phosphopantothenate + ATP + L-cysteine => N-((R)-4-Phosphopantothenoyl)-L-cysteine + AMP + H+ + Diphosphate  (cytosol)
   Genes: WOA_RS16105

5. Phosphopantothenoylcysteine Decarboxylase (PPCDC), EC 4.1.1.36
   N-((R)-4-Phosphopantothenoyl)-L-cysteine + H+ => CO2 + Pantetheine 4-phosphate  (cytosol)
   Genes: 1169302.3.2516.peg

6. Phosphopantetheine Adenylyltransferase (Ec 2.7.7.3) (PTPAT)
   ATP + H+ + Pantetheine 4-phosphate => Dephospho-CoA + Diphosphate  (cytosol)
   Genes: 1169302.3.2353_15.peg

7. Dephospho Coenzyme A Kinase (DPCOAK), EC 2.7.1.24
   ATP + Dephospho-CoA => ADP + CoA + H+  (cytosol)
   Genes: 1169302.3.1070_12.peg

8. ATP:Pantothenate 4-Phosphotransferase (r0578), EC 2.7.1.33
   ATP + pantetheine <=> ADP + H+ + Pantetheine 4-phosphate  (cytosol)
   Genes: 1169302.3.583_7.peg

9. (R)-4-Phosphopantothenate:L-Cysteine Ligase Ec:6.3.2.5 (r0671)
   D-4-Phosphopantothenate + CTP + L-cysteine => N-((R)-4-Phosphopantothenoyl)-L-cysteine + CMP + H+ + Diphosphate  (cytosol)
   Genes: 1169302.3.2515.peg

Genes: WOA_RS08645, 1169302.3.1070_12.peg, 1169302.3.1822.peg, 1169302.3.2347.peg, 1169302.3.583_7.peg, 1169302.3.2516.peg, WOA_RS16105, 1169302.3.2353_15.peg, 1169302.3.2515.peg